Cardiolipin Biosynthesis CL(18:4(6Z,9Z,12Z,15Z)/16:0/22:6(4Z,7Z,10Z,13Z,16Z,19Z)/18:2(9Z,12Z)) (SMP0659765)

Organism: Rattus norvegicus
Category: Metabolite Pathway / Metabolic

Summary:
Cardiolipin (CL) is an important component of the inner mitochondrial membrane where it constitutes about 20% of the total lipid composition. It is essential for the optimal function of numerous enzymes that are involved in mitochondrial energy metabolism (Wikipedia). Cardiolipin biosynthesis occurs mainly in the mitochondria, but there also exists an alternative synthesis route for CDP-diacylglycerol that takes place in the endoplasmic reticulum. This second route may supplement this pathway. All membrane-localized enzymes are coloured dark green in the image. First, dihydroxyacetone phosphate (or glycerone phosphate) from glycolysis is used by the cytosolic enzyme glycerol-3-phosphate dehydrogenase [NAD(+)] to synthesize sn-glycerol 3-phosphate. Second, the mitochondrial outer membrane enzyme glycerol-3-phosphate acyltransferase esterifies an acyl-group to the sn-1 position of sn-glycerol 3-phosphate to form 1-acyl-sn-glycerol 3-phosphate (lysophosphatidic acid or LPA). Third, the enzyme 1-acyl-sn-glycerol-3-phosphate acyltransferase converts LPA into phosphatidic acid (PA or 1,2-diacyl-sn-glycerol 3-phosphate) by esterifying an acyl-group to the sn-2 position of the glycerol backbone. PA is then transferred to the inner mitochondrial membrane to continue cardiolipin synthesis. Fourth, magnesium-dependent phosphatidate cytidylyltransferase catalyzes the conversion of PA into CDP-diacylglycerol. Fifth, CDP-diacylglycerol--glycerol-3-phosphate 3-phosphatidyltransferase synthesizes phosphatidylglycerophosphate (PGP). Sixth, phosphatidylglycerophosphatase and protein-tyrosine phosphatase dephosphorylates PGP to form phosphatidylglycerol (PG). Last, cardiolipin synthase catalyzes the synthesis of cardiolipin by transferring a phosphatidyl group from a second CDP-diacylglycerol to PG. It requires a divalent metal cation cofactor.

References:
PMID 15057822, PMID 22673903, PMID 15489334, PMID 15632090